One subsystem of Path2Models BMID000000142537, a genome-scale metabolic model of Escherichia coli (strain 'clone D i2'): 6 reactions and 2 genes.
The model assigns no subsystems; reactions are grouped by the KEGG pathway of their KEGG reaction, so a group may be only a fragment of its pathway. Arrows are two-way because the pipeline did not curate directions.

reaction | equation | compartment | EC | gene rule | PMID
4-carboxymethylenebut-2-en-4-olide lactonohydrolase | H2O + trans-dienelactone <-> H(+) + maleylacetate | intracellular | 3.1.1.45 | i02_3428 or i02_4366 | -
4-Carboxymethylenebut-2-en-4-olide lactonohydrolase | H2O + 4-carboxylatomethylenebut-2-en-4-olide <-> H(+) + maleylacetate | intracellular | 3.1.1.45 | i02_3428 or i02_4366 | -
4-carboxymethylenebut-2-en-4-olide lactonohydrolase | H2O + 2,5-dichloro-trans-dienelactone <-> H(+) + 2,5-dichloro-4-oxohex-2-enedioate(2-) | intracellular | 3.1.1.45 | i02_3428 or i02_4366 | -
R05511 | H2O + cis-2-chloro-4-carboxylatomethylenebut-2-en-1,4-olide <-> H(+) + 2-chloromaleylacetate | intracellular | 3.1.1.45 | i02_3428 or i02_4366 | -
Protoanemonin lactonohydrolase | H2O + protoanemonin <-> H(+) + cis-Acetylacrylate | intracellular | 3.1.1.45 | i02_3428 or i02_4366 | -
2,3,5-trichlorodienelactone lactonohydrolase | H2O + 2,3,5-Trichlorodienelactone <-> H(+) + 2,3,5-trichloromaleylacetic acid | intracellular | 3.1.1.45 | i02_3428 or i02_4366 | -

Subsystem: Chlorocyclohexane and chlorobenzene degradation